Cardiolipin Biosynthesis CL(i-14:0/i-16:0/i-13:0/a-17:0) (SMP0063084, PW064043)

Organism: Homo sapiens
Category: Disease

Description:
Cardiolipin (CL) is an important component of the inner mitochondrial membrane where it constitutes about 20% of the total lipid composition. It is essential for the optimal function of numerous enzymes that are involved in mitochondrial energy metabolism. (Wikipedia) Cardiolipin biosynthesis occurs mainly in the mitochondria, but there also exists an alternative synthesis route for CDP-diacylglycerol that takes place in the endoplasmic reticulum. This second route may supplement this pathway. All membrane-localized enzymes are coloured dark green in the image. First, dihydroxyacetone phosphate (or glycerone phosphate) from glycolysis is used by the cytosolic enzyme glycerol-3-phosphate dehydrogenase [NAD(+)] to synthesize sn-glycerol 3-phosphate. Second, the mitochondrial outer membrane enzyme glycerol-3-phosphate acyltransferase esterifies an acyl-group to the sn-1 position of sn-glycerol 3-phosphate to form 1-acyl-sn-glycerol 3-phosphate (lysophosphatidic acid or LPA). Third, the enzyme 1-acyl-sn-glycerol-3-phosphate acyltransferase converts LPA into phosphatidic acid (PA or 1,2-diacyl-sn-glycerol 3-phosphate) by esterifying an acyl-group to the sn-2 position of the glycerol backbone. PA is then transferred to the inner mitochondrial membrane to continue cardiolipin synthesis. Fourth, magnesium-dependent phosphatidate cytidylyltransferase catalyzes the conversion of PA into CDP-diacylglycerol. Fifth, CDP-diacylglycerol--glycerol-3-phosphate 3-phosphatidyltransferase synthesizes phosphatidylglycerophosphate (PGP). Sixth, phosphatidylglycerophosphatase and protein-tyrosine phosphatase dephosphorylates PGP to form phosphatidylglycerol (PG). Last, cardiolipin synthase catalyzes the synthesis of cardiolipin by transferring a phosphatidyl group from a second CDP-diacylglycerol to PG. It requires a divalent metal cation cofactor. Newly synthesized cardiolipins undergo remodeling, a process carried out by the enzyme tafazzin. A mutated tafazzin gene disrupts this post-synthetic remodeling and causes Barth syndrome (BTHS), an X-linked human disease (PMID: 16973164). BTHS patients seem to lack acyl specificity and consequently, many potential cardiolipin species can exist (PMID: 16226238).

Proteins:
Phosphatidate cytidylyltransferase 2 (CDS2, O95674); Cardiolipin synthase (CRLS1, Q9UJA2); CDP-diacylglycerol--glycerol-3-phosphate 3-phosphatidyltransferase, mitochondrial (PGS1, Q32NB8); Glycerol-3-phosphate acyltransferase 1, mitochondrial (GPAM, Q9HCL2); Glycerol-3-phosphate dehydrogenase [NAD(+)], cytoplasmic (GPD1, P21695); Phosphatidylglycerophosphatase and protein-tyrosine phosphatase 1 (PTPMT1, Q8WUK0); 1-acyl-sn-glycerol-3-phosphate acyltransferase epsilon (AGPAT5, Q9NUQ2)

Metabolites:
CDP-DG(i-13:0/a-17:0); CDP-DG(i-14:0/i-16:0); CL(i-14:0/i-16:0/i-13:0/a-17:0); Coenzyme A; Cytidine monophosphate; Cytidine triphosphate; Dihydroxyacetone phosphate; Glycerol 3-phosphate; Hydrogen Ion; Isohexadecanoyl-CoA; Isotetradecanoyl-CoA; LPA(i-14:0/0:0); NAD; NADH; PA(i-14:0/i-16:0); PG(i-14:0/i-16:0); PGP(i-14:0/i-16:0); Phosphate; Pyrophosphate; Water

Steps:
1. NADH + Dihydroxyacetone phosphate + Hydrogen Ion => NAD + Glycerol 3-phosphate; enzyme: Glycerol-3-phosphate dehydrogenase [NAD(+)], cytoplasmic (GPD1)
2. Isotetradecanoyl-CoA + Glycerol 3-phosphate => Coenzyme A + LPA(i-14:0/0:0); enzyme: Glycerol-3-phosphate acyltransferase 1, mitochondrial (GPAM)
3. LPA(i-14:0/0:0) + Isohexadecanoyl-CoA => Coenzyme A + PA(i-14:0/i-16:0); enzyme: 1-acyl-sn-glycerol-3-phosphate acyltransferase epsilon (AGPAT5)
4. Cytidine triphosphate + PA(i-14:0/i-16:0) => CDP-DG(i-14:0/i-16:0) + Pyrophosphate; enzyme: Phosphatidate cytidylyltransferase 2 (CDS2); EC 2.7.7.41
5. CDP-DG(i-14:0/i-16:0) + Glycerol 3-phosphate => Cytidine monophosphate + PGP(i-14:0/i-16:0); enzyme: CDP-diacylglycerol--glycerol-3-phosphate 3-phosphatidyltransferase, mitochondrial (PGS1); EC 2.7.8.5
6. Water + PGP(i-14:0/i-16:0) => PG(i-14:0/i-16:0) + Phosphate; enzyme: Phosphatidylglycerophosphatase and protein-tyrosine phosphatase 1 (PTPMT1)
7. PG(i-14:0/i-16:0) + CDP-DG(i-13:0/a-17:0) => Cytidine monophosphate + CL(i-14:0/i-16:0/i-13:0/a-17:0); enzyme: Cardiolipin synthase (CRLS1)

Linked pathways:
Glycolysis via Dihydroxyacetone phosphate

References:
PMID 16678169, PMID 21173190, PMID 22409430, PMID 18238778, PMID 16460752, PMID 24549054, PMID 7772607, PMID 14702039, PMID 17974005